# Cardiolipin Biosynthesis CL(19:iso/15:0/19:iso/15:0) (SMP0669618)

Organism: Escherichia coli (strain UTI89 / UPEC)
Category: Metabolite Pathway / Metabolic
Propagated by homology from SMP0631109

## Description
Phospholipids are membrane components in E. coli. The major phospholipids of E. coli are phosphatidylethanolamine, phosphatidylglycerol, and cardiolipin. All phospholipids contain sn-glycerol-3-phosphate esterified with fatty acids at the sn-1 and sn-2 positions. The reaction starts from a glycerone phosphate (dihydroxyacetone phosphate) produced in glycolysis. The glycerone phosphate is transformed into an sn-glycerol 3-phosphate (glycerol 3 phosphate) by NADPH-driven glycerol-3-phosphate dehydrogenase. sn-Glycerol 3-phosphate is transformed to a 1-acyl-sn-glycerol 3-phosphate (lysophosphatidic acid). This can be achieved by an sn-glycerol-3-phosphate acyltransferase that interacts either with a long-chain acyl-CoA or with an acyl-[acp]. The 1-acyl-sn-glycerol 3-phosphate is transformed into a 1,2-diacyl-sn-glycerol 3-phosphate (phosphatidic acid) through a 1-acylglycerol-3-phosphate O-acyltransferase. This compound is then converted into a CPD-diacylglycerol through a CTP phosphatidate cytididyltransferase. CPD-diacylglycerol can be transformed either into an L-1-phosphatidylserine or an L-1-phosphatidylglycerol-phosphate through a phosphatidylserine synthase or a phosphatidylglycerophosphate synthase, respectively. The L-1-phosphatidylserine transforms into L-1-phosphatidylethanolamine through a phosphatidylserine decarboxylase. On the other hand, L-1-phosphatidylglycerol-phosphate gets transformed into an L-1-phosphatidyl-glycerol through a phosphatidylglycerophosphatase. These 2 products combine to produce a cardiolipin and an ethanolamine. The L-1 phosphatidyl-glycerol can also interact with cardiolipin synthase resulting in a glycerol and a cardiolipin.

## References
PMID 16585510